Synthesis and degradation of ketone bodies in Bordetella pertussis (strain ATCC 9797 / DSM 5571 / NCTC 10739 / 18323)
Subsystem of Path2Models BMID000000142109, a genome-scale metabolic model of Bordetella pertussis (strain ATCC 9797 / DSM 5571 / NCTC 10739 / 18323). It holds 3 reactions and 12 genes.
The model assigns no subsystems; reactions are grouped by the KEGG pathway of their KEGG reaction, so a group may be only a fragment of its pathway. Arrows are two-way because the pipeline did not curate directions.

reaction | equation | compartment | EC | gene rule | PMID
Acetyl-CoA:acetyl-CoA C-acetyltransferase | CoA + acetoacetyl-CoA(4-) <-> 2 acetyl-CoA(4-) | intracellular | 2.3.1.16, 2.3.1.9 | BN118_0419 or BN118_0973 or BN118_1707 or BN118_2069 or BN118_2190 or BN118_3285 or BN118_3323 or BN118_3437 | -
(S)-3-hydroxy-3-methylglutaryl-CoA acetoacetate-lyase (acetyl-CoA-forming) | acetoacetate + acetyl-CoA(4-) <-> (3S)-3-hydroxy-3-methylglutaryl-CoA(5-) | intracellular | 4.1.3.4 | BN118_3352 or BN118_3518 | -
(R)-3-Hydroxybutanoate:NAD+ oxidoreductase | (R)-3-hydroxybutanoate + NAD(+) <-> H(+) + NADH(2-) + acetoacetate | intracellular | 1.1.1.30 | BN118_0563 or BN118_2540 | -